KBase model GCF_000829195.1, a genome-scale metabolic model of Bacillus sp. OxB-1: subsystems with one or two reactions
The model file names no subsystems; reactions are grouped by the subsystem or pathway that their identifiers have in BiGG, VMH, KEGG or MetaCyc, so a group may be only a fragment of its pathway.

Biosynthesis of siderophore group nonribosomal peptides
1. Isochorismate pyruvate-hydrolase, EC 3.3.2.1
   H2O + Isochorismate => Pyruvate + 2,3-Dihydroxy-2,3-dihydrobenzoate  (cytosol)
   Genes: OXB_RS16025
2. isochorismate pyruvate-lyase (salicylate-forming), EC 4.2.99.21
   Isochorismate => Pyruvate + SALC  (cytosol)
   Genes: OXB_RS04635

S-adenosyl-L-methionine cycle I
1. S-ribosylhomocysteine lyase, EC 4.4.1.21
   S-Ribosylhomocysteine => Homocysteine + 4-5-dihydroxy-2-3-pentanedione  (cytosol)
   Genes: OXB_RS11430

glycerol-3-phosphate to cytochrome bo oxidase electron transfer
1. sn-glycerol 3-phosphate:ubiquinone-8 oxidoreductase, EC 1.1.5.3, 1.1.99.5
   Glycerol-3-phosphate + Ubiquinone-8 => Glycerone-phosphate + Ubiquinol-8  (cytosol)
   Genes: OXB_RS10790
2. anaerobic glycerol-3-phosphate dehydrogenase, EC 1.1.5.3, 1.1.99.5
   Glycerol-3-phosphate + 2-Demethylmenaquinone 8 => Glycerone-phosphate + 2-Demethylmenaquinol 8  (cytosol)
   Genes: OXB_RS10790

(aminomethyl)phosphonate degradation
1. diphosphate phosphohydrolase, EC 3.6.1.1
   H2O + PPi => 2 Phosphate + H+  (cytosol)
   Genes: OXB_RS00975 or OXB_RS02785

Cysteine Metabolism
1. O3-acetyl-L-serine:thiosulfate 2-amino-2-carboxyethyltransferase (reducing, L-cysteine-forming), EC 2.5.1.47, 2.5.1.49
   H2S2O3 + O-Acetyl-L-serine + trdrd => Acetate + H+ + Sulfite + L-Cysteine + trdox  (cytosol)
   Genes: OXB_RS02915 and OXB_RS05440

Taurine and hypotaurine metabolism
1. ATP:acetate phosphotransferase, EC 2.7.2.1, 2.7.2.15
   ATP + Acetate <=> ADP + Acetylphosphate  (cytosol)
   Genes: OXB_RS16355
2. acetyl-CoA:phosphate acetyltransferase, EC 2.3.1.8
   Phosphate + Acetyl-CoA <=> CoA + Acetylphosphate  (cytosol)
   Genes: OXB_RS07150

Amino acids and related molecules
1. D-O-Phosphoserine phosphohydrolase, EC 3.1.3.3
   H2O + D-O-Phosphoserine => Phosphate + D-Serine  (cytosol)
   Genes: OXB_RS02530

Inositol phosphate metabolism
1. 1D-myo-Inositol 1-phosphate phosphohydrolase, EC 3.1.3.25
   H2O + Inositol 1-phosphate => Phosphate + L-Inositol  (cytosol)
   Genes: OXB_RS09720
2. 1D-myo-Inositol 4-phosphate phosphohydrolase, EC 3.1.3.25
   H2O + Inositol 4-phosphate => Phosphate + L-Inositol  (cytosol)
   Genes: OXB_RS09720

Purine and Pyrimidine Biosynthesis
1. dihydroorotic acid (menaquinone-8), EC 1.3.3.1
   S-Dihydroorotate + Menaquinone 8 => Orotate + Menaquinol 8  (cytosol)
   Genes: OXB_RS10080 and OXB_RS10085

Naphthalene degradation
1. rxn04712, EC 4.1.99.-
   Fumarate + 2-Methylnaphthalene => Naphthyl-2-methyl-succinic acid  (cytosol)
   Genes: OXB_RS04635
2. rxn04713, EC 2.8.3.-
   Succinyl-CoA + Naphthyl-2-methyl-succinic acid <=> Succinate + Naphthyl-2-methyl-succinyl-CoA  (cytosol)
   Genes: OXB_RS13900 and OXB_RS15715

poly(ribitol phosphate) wall teichoic acid biosynthesis I (B. subtilis)
1. UDP-N-acetyl-D-mannosamine:N-acetyl-beta-D-glucosaminyldiphosphoundecaprenol beta-1,4-N-acetylmannosaminyltransferase, EC 2.4.1.187
   UDP-N-acetyl-D-mannosamine + Undecaprenyl diphospho N-acetyl-glucosamine <=> UDP + N-Acetyl-beta-D-mannosaminyl-1,4-N-acetyl-D- glucosaminyldiphosphoundecaprenol  (cytosol)
   Genes: OXB_RS07650

Butirosin and neomycin biosynthesis
1. FMNH2:NAD+ oxidoreductase, EC 1.5.1.-, 1.5.1.29, 1.5.1.39
   NADH + FMN + 2 H+ => NAD + FMNH2  (cytosol)
   Genes: OXB_RS07060 and OXB_RS00695

catechol degradation to beta-ketoadipate
1. 2,5-Dihydro-5-oxofuran-2-acetate lyase (decyclizing), EC 5.5.1.1
   Muconolactone <=> H+ + cis,cis-Muconate  (cytosol)
   Genes: OXB_RS13505

Teichoic acid biosynthesis
1. trans-hexaprenyltranstransferase, EC 2.5.1.-, 2.5.1.30
   Isopentenyldiphosphate + all-trans-Hexaprenyl diphosphate => PPi + H+ + all-trans-Heptaprenyl diphosphate  (cytosol)
   Genes: OXB_RS04705 or OXB_RS11820

superpathway of phospholipid biosynthesis I (bacteria)
1. acyl-CoA:sn-glycerol-3-phosphate 1-O-acyltransferase, EC 2.3.1.15
   Glycerol-3-phosphate + strcoa => CoA + 1-octadecanoyl-sn-glycerol 3-phosphate  (cytosol)
   Genes: OXB_RS13065 and OXB_RS06170 and OXB_RS10215

Carbon fixation in photosynthetic organisms
1. Sedoheptulose 1,7-bisphosphate D-glyceraldehyde-3-phosphate-lyase, EC 4.1.2.-, 4.1.2.13
   Sedoheptulose 1,7-bisphosphate <=> Glycerone-phosphate + D-Erythrose4-phosphate  (cytosol)
   Genes: OXB_RS07320
2. D-Fructose 6-phosphate:D-glyceraldehyde-3-phosphate glycolaldehyde transferase, EC 2.2.1.1
   D-fructose-6-phosphate + Glyceraldehyde3-phosphate <=> D-Xylulose5-phosphate + D-Erythrose4-phosphate  (cytosol)
   Genes: OXB_RS10835

Peptidoglycan Metabolism
1. Undecaprenyl-diphospho-N-acetylmuramoyl-(N-acetylglucosamine)-, EC 6.3.1.2
   ATP + NH3 + Undecaprenyl-diphospho-N-acetylmuramoyl-(N-acetylglucosamine)-L-alanyl-D-glutamyl-L-lysyl-D-alanyl-D-alanine => ADP + Phosphate + H+ + Undecaprenyl-diphospho-N-acetylmuramoyl-(N-acetylglucosamine)-L-alanyl-D-glutaminyl-L-lysyl-D-alanyl-D-alanine  (cytosol)
   Genes: OXB_RS11225

Galactose metabolism
1. ATP:D-tagatose-6-phosphate 1-phosphotransferase, EC 2.7.1.11, 2.7.1.144, 2.7.1.56
   ATP + D-Tagatose 6-phosphate <=> ADP + H+ + D-Tagatose 1,6-biphosphate  (cytosol)
   Genes: OXB_RS16295
2. UDPglucose 4-epimerase, EC 5.1.3.2
   UDP-glucose <=> UDP-galactose  (cytosol)
   Genes: OXB_RS00590

Lipopolysaccharide biosynthesis
1. D-glycero-beta-D-manno-heptose 1,7-bisphosphate 7-phosphohydrolase, EC 3.1.3.82
   H2O + D-Glycero-D-manno-heptose1-7-bisphosphate => Phosphate + D-Glycero-D-manno-heptose1-phosphate  (cytosol)
   Genes: OXB_RS13305

Lipoic acid metabolism
1. ATP:lipoate adenylyltransferase, EC 2.7.7.63
   ATP + Lipoate <=> PPi + Lipoyl-AMP  (cytosol)
   Genes: OXB_RS08535

superoxide radicals degradation
1. Superoxide:superoxide oxidoreductase, EC 1.15.1.1
   2 H+ + 2 O2- => O2 + H2O2  (cytosol)
   Genes: OXB_RS14530 or OXB_RS03045

superpathway of chorismate metabolism
1. GTP 7,8-8,9-dihydrolase, EC 3.5.4.16
   H2O + GTP => Formate + H+ + 7,8-Dihydroneopterin 3'-triphosphate  (cytosol)
   Genes: OXB_RS11800
2. 1,4-dihydroxy-2-naphthoate octaprenyltransferase, EC 2.5.1.74
   1-4-Dihydroxy-2-naphthoate + Farnesylfarnesylgeraniol => CO2 + PPi + 2-Demethylmenaquinol 8  (cytosol)

TCA cycle VII (acetate-producers)
1. FAD-dependent malate dehydrogenase, EC 1.1.5.4, 1.1.99.16
   L-Malate + Ubiquinone-8 => Oxaloacetate + Ubiquinol-8  (cytosol)
   Genes: OXB_RS04685

Oxidoreduction of electron transfer metabolites
1. NADH dehydrogenase (ubiquinone-8 & 3.5 protons), EC 1.6.5.3
   NADH [cytosol] + 4.5 H+ [cytosol] + Ubiquinone-8 [cytosol] <=> NAD [cytosol] + 3.5 H+ [extracellular space] + Ubiquinol-8 [cytosol]
   Genes: OXB_RS13635

rubber biosynthesis
1. Farnesyl diphosphate:Isopentenyl diphosphate farnesyl cistransferase, EC 2.5.1.-
   Isopentenyldiphosphate + Farnesyldiphosphate => PPi + H+ + trans,trans,cis-Geranylgeranyl diphosphate  (cytosol)
   Genes: OXB_RS10555

Alanine and Aspartate Metabolism
1. D-Amino acid dehydrogenase, EC 1.4.99.1
   H2O + FAD + H+ + D-Alanine <=> NH3 + Pyruvate + FADH2  (cytosol)
   Genes: OXB_RS11470

Pentose and glucuronate interconversions
1. 2,5-dioxopentanoate:NADP+ 5-oxidoreductase, EC 1.2.1.26, 1.2.1.3
   H2O + NADP + 2,5-Dioxopentanoate => NADPH + 2-Oxoglutarate + 2 H+  (cytosol)
   Genes: OXB_RS04530
2. L-Arabitol:NADP+ 1-oxidoreductase, EC 1.1.1.21
   NADP + L-Lyxitol <=> NADPH + H+ + L-Arabinose  (cytosol)
   Genes: OXB_RS02005

ATP biosynthesis
1. F(1)-ATPase, EC 3.6.3.14, 7.1.2.2
   ADP [cytosol] + Phosphate [cytosol] + 4 H+ [extracellular space] <=> H2O [cytosol] + ATP [cytosol] + 3 H+ [cytosol]
   Genes: OXB_RS07445 and OXB_RS07465 and OXB_RS07450 and OXB_RS07470 and OXB_RS07425 and OXB_RS07460

adenosylcobalamin biosynthesis II (aerobic)
1. S-adenosyl-L-methionine:uroporphyrinogen-III C-methyltransferase, EC 2.1.1.107
   S-Adenosyl-L-methionine + UroporphyrinogenIII <=> S-Adenosyl-homocysteine + H+ + Precorrin 1  (cytosol)
   Genes: OXB_RS06375 and OXB_RS17635
2. S-adenosyl-L-methionine:precorrin-1 C-methyltransferase, EC 2.1.1.107
   S-Adenosyl-L-methionine + Precorrin 1 <=> S-Adenosyl-homocysteine + Precorrin 2  (cytosol)
   Genes: OXB_RS06375 and OXB_RS17635

aerobic respiration I (cytochrome c)
1. dihydronicotinamide adenine dinucleotide-coenzyme Q reductase, EC 1.6.5.2, 1.6.5.3, 1.6.5.9
   NADH + H+ + Ubiquinone-8 => NAD + Ubiquinol-8  (cytosol)
   Genes: OXB_RS00360 and OXB_RS09145 and OXB_RS00385
2. fumarate reductase complex (i.e. FRD, involved in anaerobic respiration, repressed in aerobic respiration), EC 1.3.5.1, 1.3.99.1
   Succinate + Ubiquinone-8 <=> Fumarate + Ubiquinol-8  (cytosol)
   Genes: OXB_RS15925 or OXB_RS15930 or (OXB_RS15925 and OXB_RS15920)

ophiobolin F biosynthesis
1. geranylgeranyl-diphosphate:isopentenyl-diphosphate transtransferase, EC 2.5.1.81
   Isopentenyldiphosphate + Geranylgeranyl diphosphate => PPi + H+ + pendp  (cytosol)
   Genes: OXB_RS04705 or OXB_RS11820

enterobacterial common antigen biosynthesis
1. UDP-N-acetyl-D-glucosamine:undecaprenyl-phosphate N-acetyl-D-glucosamine phosphotransferase, EC 2.7.8.33
   UDP-N-acetylglucosamine + Undecaprenylphosphate <=> UMP + Undecaprenyl diphospho N-acetyl-glucosamine  (cytosol)
   Genes: OXB_RS08460

Quinone Biosynthesis
1. PPTT, EC 2.5.1.-, 2.5.1.33
   Isopentenyldiphosphate + pendp => PPi + H+ + all-trans-Hexaprenyl diphosphate  (cytosol)
   Genes: OXB_RS04705 or OXB_RS11820

long-chain fatty acid activation
1. acyl-coenzyme A ligase, EC 6.2.1.3
   ATP + CoA + ocdca => PPi + AMP + H+ + strcoa  (cytosol)
   Genes: OXB_RS12880 and OXB_RS11410 and OXB_RS01615 and OXB_RS13130 and OXB_RS03205 and OXB_RS06075 and OXB_RS02900 and OXB_RS13455 and OXB_RS13075 and OXB_RS03185 and OXB_RS06515 and OXB_RS15970 and OXB_RS08565 and OXB_RS04370
2. acyl-coenzyme A ligase, EC 6.2.1.3
   ATP + CoA + Myristic acid => PPi + AMP + H+ + Myristoyl-CoA  (cytosol)
   Genes: OXB_RS12880 and OXB_RS11410 and OXB_RS01615 and OXB_RS13130 and OXB_RS03205 and OXB_RS06075 and OXB_RS02900 and OXB_RS13455 and OXB_RS13075 and OXB_RS03185 and OXB_RS06515 and OXB_RS15970 and OXB_RS08565 and OXB_RS04370

Methionine and cysteine metabolism
1. O-Succinyl-L-homoserine succinate-lyase (adding cysteine), EC 2.5.1.48
   Succinate + H+ + Cystathionine <=> L-Cysteine + O-Succinyl-L-homoserine  (cytosol)
   Genes: OXB_RS02010

Valine, leucine, and isoleucine metabolism
1. 3-Hydroxy-2-methylpropanoate:NAD+ oxidoreductase, EC 1.1.1.31
   NAD + 3-Hydroxyisobutyrate <=> NADH + H+ + 3-Oxo-2-methylpropanoate  (cytosol)
   Genes: OXB_RS03195 and OXB_RS06265 and OXB_RS00530 and OXB_RS04380 and OXB_RS06505 and OXB_RS06095
2. 3-isopropylmalate dehydrogenase
   NAD + 2-Isopropylmalate => NADH + CO2 + 4MOP  (cytosol)

Carbon fixation pathways in prokaryotes
1. Succinate:(acceptor) oxidoreductase, EC 1.3.99.1
   Fumarate + FADH2 => FAD + Succinate + H+  (cytosol)
   Genes: OXB_RS15930 and OXB_RS15920 and OXB_RS15925

superpathway of cytosolic glycolysis (plants), pyruvate dehydrogenase and TCA cycle
1. 2-Oxoglutarate dehydrogenase complex, EC 1.2.1.M9, 1.2.4.2, 1.8.1.4
   NAD + CoA + 2-Oxoglutarate <=> NADH + CO2 + Succinyl-CoA  (cytosol)
   Genes: OXB_RS12785 or OXB_RS12790

Channel-type facilitator
1. potassium transport out via proton antiport, EC 2.A.37.-.-
   H+ [extracellular space] + K+ [cytosol] <=> H+ [cytosol] + K+ [extracellular space]
   Genes: OXB_RS09490 or OXB_RS09650

Carbohydrates and related molecules
1. (R,R)-tartrate carboxy-lyase (D-glycerate-forming), EC 4.1.1.73
   H+ + Tartrate => CO2 + Glycerate  (cytosol)
   Genes: OXB_RS03160

Nucleotide Metabolism
1. adenylate kinase (Inorganic triphosphate)
   AMP + Triphosphate <=> ADP + PPi  (cytosol)
   Genes: OXB_RS03660

arsenic detoxification (mammals)
1. arsenite transporter via uniport
   Arsenite [cytosol] <=> Arsenite [extracellular space]
   Genes: OXB_RS00605

Aminobenzoate degradation
1. 4-Nitrophenyl phosphate phosphohydrolase, EC 3.1.3.1, 3.1.3.2, 3.1.3.41
   H2O + 4-Nitrophenyl phosphate => Phosphate + PNP  (cytosol)
   Genes: OXB_RS06525 and OXB_RS17785

superpathway of histidine, purine, and pyrimidine biosynthesis
1. (S)-dihydroorotate:quinone oxidoreductase, EC 1.3.3.1, 1.3.5.2
   S-Dihydroorotate + Ubiquinone-8 => Orotate + Ubiquinol-8  (cytosol)
   Genes: OXB_RS10080 and OXB_RS10085

Transport, Outer Membrane Porin
1. Potassium uptake, EC 1.A.1.-.-
   K+ [extracellular space] <=> K+ [cytosol]
   Genes: OXB_RS04970

sedoheptulose bisphosphate bypass
1. ATP:Sedoheptulose 7-phosphate 1-phosphotransferase, EC 2.7.1.11
   ATP + Sedoheptulose7-phosphate <=> ADP + H+ + Sedoheptulose 1,7-bisphosphate  (cytosol)
   Genes: OXB_RS16295

Fatty acid activation
1. fatty-acid--CoA ligase (octadecenoate)
   ATP + CoA + octadecenoate => PPi + AMP + Octadecenoyl-CoA  (cytosol)
   Genes: OXB_RS12880 and OXB_RS01615 and OXB_RS11410 and OXB_RS13130 and OXB_RS03205 and OXB_RS06075 and OXB_RS02900 and OXB_RS13455 and OXB_RS13075 and OXB_RS03185 and OXB_RS06515 and OXB_RS15970 and OXB_RS08565 and OXB_RS04370

trehalose biosynthesis I
1. UDPglucose:D-glucose-6-phosphate 1-alpha-D-glucosyltransferase, EC 2.4.1.15
   UDP + Trehalose 6-phosphate => UDP-glucose + D-glucose-6-phosphate  (cytosol)

Starch and sucrose metabolism
1. alpha,alpha-Trehalose-6-phosphate phosphoglucohydrolase, EC 3.2.1.122, 3.2.1.93
   D-Glucose + D-glucose-6-phosphate => H2O + Trehalose 6-phosphate  (cytosol)

Toluene degradation
1. 4-Hydroxybenzaldehyde:NADP+ oxidoreductase, EC 1.2.1.7
   H2O + NADP + p-Hydroxybenzaldehyde => NADPH + 2 H+ + 4-Hydroxybenzoate  (cytosol)

Fatty acid synthesis
1. b-ketoacyl synthetase (n-C18:1)
   15 NADPH + Acetyl-CoA + 22 H+ + 8 Malonyl-CoA => 7 H2O + 15 NADP + 9 CoA + 8 CO2 + octadecenoate  (cytosol)

L-lysine biosynthesis I
1. L-Aspartate-4-semialdehyde hydro-lyase (adding pyruvate and cyclizing), EC 4.2.1.52
   Pyruvate + L-Aspartate4-semialdehyde => 2 H2O + H+ + Dihydrodipicolinate  (cytosol)